MetaCyc:gamma-glutamyl cycle (plant pathway) in Arabidopsis thaliana
Subsystem of Model Exported from COBRA Toolbox (emilpaulitz/PCM), a genome-scale metabolic model of Arabidopsis thaliana. It holds 3 reactions and 4 genes.

1. L-cysteinylglycine dipeptidase (R00899), EC 3.4.11.1, 3.4.11.2, 3.4.11.23, 3.4.13.-
   H2O, water + Cys-Gly -> Glycine + Cysteine  (chloroplast)
   Genes: AT4G30910 or LAP2
   Note: Imported from aragem model, gpr from Uniprot

2. gamma-L-glutamyl-L-cysteine:glycine ligase (ADP-forming) (R00497), EC 6.3.2.3
   Adenosine 5-triphosphate + Glycine + gamma-L-Glutamyl-L-cysteine -> Adenosine 5-diphosphate + Orthophosphate + Glutathione + 2 H+, proton  (chloroplast)
   Genes: GSH2
   Note: Imported from aragem model, gpr from Uniprot

3. L-glutamate:L-cysteine gamma-ligase (ADP-forming) (R00894), EC 6.3.2.2
   Adenosine 5-triphosphate + Glutamate + Cysteine -> Adenosine 5-diphosphate + Orthophosphate + gamma-L-Glutamyl-L-cysteine  (chloroplast)
   Genes: LOC120067689

Genes: LOC120067689, GSH2, AT4G30910, LAP2